Geraniol degradation in Secundilactobacillus silagei JCM 19001
Subsystem of Lactobacillus silagei JCM 19001 (Tjmoutinho/Lactobacillus), a genome-scale metabolic model of Secundilactobacillus silagei JCM 19001. It holds 4 reactions and 5 genes.
The model file names no subsystems; reactions are grouped by the subsystem or pathway that their identifiers have in BiGG, VMH, KEGG or MetaCyc, so a group may be only a fragment of its pathway.

1. rxn07875, EC 1.2.1.-, 1.2.1.86
   H2O + NAD + Geranial ⇌ NADH + 2 H+ + Geranic acid  (cytosol)
   Genes: 1302250_._3_._peg_._42 or 1302250_._3_._peg_._43

2. rxn07876, EC 1.2.1.-
   H2O + NAD + (R)-(+)-Citronellal ⇌ NADH + 2 H+ + Citronellate  (cytosol)
   Genes: 1302250_._3_._peg_._42 or 1302250_._3_._peg_._43

3. rxn07885, EC 1.2.1.-
   H2O + NAD + (S)-(-)-Citronellal ⇌ NADH + 2 H+ + Citronellate  (cytosol)
   Genes: 1302250_._3_._peg_._42 or 1302250_._3_._peg_._43

4. 3-hydroxy-5-methylhex-4-enoyl-CoA:NAD+ oxidoreductase, EC 1.1.1.35
   NAD + 3-Hydroxy-5-methylhex-4-enoyl-CoA ⇌ NADH + H+ + 5-Methyl-3-oxo-4-hexenoyl-CoA  (cytosol)
   Genes: 1302250_._3_._peg_._2660 or 1302250_._3_._peg_._290 or 1302250_._3_._peg_._333